Aliivibrio_sp_A23_bc67_testmultiplegenomes (TheMEMOLab/SalmonMicrobialGenomeAtlas_SMGA): Purine synthesis
Organism: an organism or community that the file does not name
15 reactions and 15 genes.

1. adenylsuccinate lyase, EC 4.3.2.2
   N6-(1,2-Dicarboxyethyl)-AMP ⇌ AMP + Fumarate  (cytosol)
   Genes: Aliivibrio_sp._A23_bc67__testmultiplegenomes.RAST.CDS.1008 or Aliivibrio_sp._A23_bc67__testmultiplegenomes.RAST.CDS.1008

2. adenylosuccinate lyase, EC 4.3.2.2
   (S)-2-[5-Amino-1-(5-phospho-D-ribosyl)imidazole-4-carboxamido]succinate ⇌ 5-Amino-1-(5-Phospho-D-ribosyl)imidazole-4-carboxamide + Fumarate  (cytosol)
   Genes: Aliivibrio_sp._A23_bc67__testmultiplegenomes.RAST.CDS.1008

3. Phosphoribosylaminoimidazolecarboxamide Formyltransferase, EC 2.1.2.3
   10-Formyltetrahydrofolate + 5-Amino-1-(5-Phospho-D-ribosyl)imidazole-4-carboxamide ⇌ 5-Formamido-1-(5-phospho-D-ribosyl)imidazole-4-carboxamide + 5,6,7,8-Tetrahydrofolate  (cytosol)
   Genes: Aliivibrio_sp._A23_bc67__testmultiplegenomes.RAST.CDS.419

4. IMP Cyclohydrolase, EC 2.1.2.3, 3.5.4.10
   Water + IMP ⇌ 5-Formamido-1-(5-phospho-D-ribosyl)imidazole-4-carboxamide  (cytosol)
   Genes: Aliivibrio_sp._A23_bc67__testmultiplegenomes.RAST.CDS.419

5. 1-(5-Phosphoribosyl)-5-amino-4-imidazolecarboxamide:pyrophosphate phosphoribosyltransferase
   5-Amino-4-imidazolecarboxyamide + 5-Phospho-alpha-D-ribose 1-diphosphate → 5-Amino-1-(5-Phospho-D-ribosyl)imidazole-4-carboxamide + proton + Diphosphate  (cytosol)
   Genes: Aliivibrio_sp._A23_bc67__testmultiplegenomes.RAST.CDS.1119

6. phosphoribosylaminoimidazole carboxylase (mutase rxn), EC 5.4.99.18
   5-amino-1-(5-phospho-D-ribosyl)imidazole-4-carboxylate ⇌ 5-phosphoribosyl-5-carboxyaminoimidazole  (cytosol)
   Genes: Aliivibrio_sp._A23_bc67__testmultiplegenomes.RAST.CDS.288

7. Glutamine Phosphoribosyldiphosphate Amidotransferase, EC 2.4.2.14
   L-glutamine + Water + 5-Phospho-alpha-D-ribose 1-diphosphate → L-glutamate + Diphosphate + 5-Phospho-beta-D-ribosylamine  (cytosol)
   Genes: Aliivibrio_sp._A23_bc67__testmultiplegenomes.RAST.CDS.1115

8. phosphoribosylglycinamide synthetase
   ATP + Glycine + 5-Phospho-beta-D-ribosylamine → ADP + N1-(5-Phospho-D-ribosyl)glycinamide + proton + hydrogenphosphate  (cytosol)
   Genes: Aliivibrio_sp._A23_bc67__testmultiplegenomes.RAST.CDS.418

9. phosphoribosylglycinamide formyltransferase, irreversible
   10-Formyltetrahydrofolate + N1-(5-Phospho-D-ribosyl)glycinamide → N2-Formyl-N1-(5-phospho-D-ribosyl)glycinamide + proton + 5,6,7,8-Tetrahydrofolate  (cytosol)
   Genes: Aliivibrio_sp._A23_bc67__testmultiplegenomes.RAST.CDS.861

10. Phosphoribosylformylglycinamidine Synthase, EC 6.3.5.3
   ATP + N2-Formyl-N1-(5-phospho-D-ribosyl)glycinamide + L-glutamine + Water → ADP + 2-(Formamido)-N1-(5-phospho-D-ribosyl)acetamidine + L-glutamate + proton + hydrogenphosphate  (cytosol)
   Genes: Aliivibrio_sp._A23_bc67__testmultiplegenomes.RAST.CDS.2382 and Aliivibrio_sp._A23_bc67__testmultiplegenomes.RAST.CDS.2382

11. phosphoribosylaminoimidazole synthase, EC 6.3.3.1
   ATP + 2-(Formamido)-N1-(5-phospho-D-ribosyl)acetamidine → ADP + 5-amino-1-(5-phospho-D-ribosyl)imidazole + 2 proton + hydrogenphosphate  (cytosol)
   Genes: Aliivibrio_sp._A23_bc67__testmultiplegenomes.RAST.CDS.862

12. phosphoribosylaminoimidazole carboxylase, EC 6.3.4.18
   5-amino-1-(5-phospho-D-ribosyl)imidazole + ATP + Bicarbonate → 5-phosphoribosyl-5-carboxyaminoimidazole + ADP + proton + hydrogenphosphate  (cytosol)
   Genes: Aliivibrio_sp._A23_bc67__testmultiplegenomes.RAST.CDS.286 or Aliivibrio_sp._A23_bc67__testmultiplegenomes.RAST.CDS.287

13. GAR transformylase-T, EC 2.1.2, 2.1.2.-
   ATP + Formate + N1-(5-Phospho-D-ribosyl)glycinamide → ADP + N2-Formyl-N1-(5-phospho-D-ribosyl)glycinamide + proton + hydrogenphosphate  (cytosol)
   Genes: Aliivibrio_sp._A23_bc67__testmultiplegenomes.RAST.CDS.1378

14. Insosine Kinase, EC 2.7.1.73
   ATP + Inosine → ADP + proton + IMP  (cytosol)
   Genes: Aliivibrio_sp._A23_bc67__testmultiplegenomes.RAST.CDS.2837 or Aliivibrio_sp._A23_bc67__testmultiplegenomes.RAST.CDS.2106

15. phosphoribosylaminoimidazolesuccinocarboxamide synthase, EC 6.3.2.6
   5-amino-1-(5-phospho-D-ribosyl)imidazole-4-carboxylate + L-aspartate + ATP → (S)-2-[5-Amino-1-(5-phospho-D-ribosyl)imidazole-4-carboxamido]succinate + ADP + proton + hydrogenphosphate  (cytosol)
   Genes: Aliivibrio_sp._A23_bc67__testmultiplegenomes.RAST.CDS.1367